# De Novo Triacylglycerol Biosynthesis TG(14:0/20:1(11Z)/20:4(8Z,11Z,14Z,17Z)) (SMP0088219, PW089238)

Organism: Rattus norvegicus
Category: Metabolic

## Description
A triglyceride (TG, triacylglycerol, TAG, or triacylglyceride) is an ester derived from glycerol and three fatty acids. Triglycerides are the main constituents of body fat in humans and other animals, as well as vegetable fat. They are also present in the blood to enable the bidirectional transference of adipose fat and blood glucose from the liver, and are a major component of human skin oils (Wikipedia). De novo biosynthesis of triglycerides is also known as the phosphatidic acid pathway, and it is mainly associated with the liver and adipose tissue. All membrane-localized enzymes are coloured dark green in the image. First, dihydroxyacetone phosphate (or glycerone phosphate) from glycolysis is used by the cytosolic enzyme glycerol-3-phosphate dehydrogenase [NAD(+)] to synthesize sn-glycerol 3-phosphate. Second, the mitochondrial outer membrane enzyme glycerol-3-phosphate acyltransferase esterifies an acyl-group to the sn-1 position of sn-glycerol 3-phosphate to form 1-acyl-sn-glycerol 3-phosphate (lysophosphatidic acid or LPA). The next three steps are localized to the endoplasmic reticulum membrane. The enzyme 1-acyl-sn-glycerol-3-phosphate acyltransferase converts LPA into phosphatidic acid (1,2-diacyl-sn-glycerol 3-phosphate) by esterifying an acyl-group to the sn-2 position of the glycerol backbone. Next, magnesium-dependent phosphatidate phosphatase catalyzes the conversion of phosphatidic acid into diacylglycerol. Last, the enzyme diacylglycerol O-acyltransferase synthesizes triacylglycerol from diacylglycerol and a fatty acyl-CoA.

## Reactions and transport
1. NADH + Dihydroxyacetone phosphate + Hydrogen Ion => NAD + Glycerol 3-phosphate; catalysed by Glycerol-3-phosphate dehydrogenase [NAD(+)], cytoplasmic (Gpd1l)
2. Tetradecanoyl-CoA + Glycerol 3-phosphate => Coenzyme A + LPA(14:0/0:0); catalysed by Glycerol-3-phosphate acyltransferase 2, mitochondrial (Gpat2)
3. Transport: LPA(14:0/0:0) [Mitochondrial Outer Membrane] => LPA(14:0/0:0) [Endoplasmic Reticulum Membrane]
4. Gondoyl-CoA + LPA(14:0/0:0) => Coenzyme A + PA(14:0/20:1(11Z)); catalysed by 1-acylglycerol-3-phosphate O-acyltransferase 1
5. Water + PA(14:0/20:1(11Z)) => DG(14:0/20:1(11Z)/0:0) + Phosphate; catalysed by Lipin 2
6. DG(14:0/20:1(11Z)/0:0) + Eicosatetraenoyl-CoA => Coenzyme A + TG(14:0/20:1(11Z)/20:4(8Z,11Z,14Z,17Z)); catalysed by Diacylglycerol O-acyltransferase (Dgat1)

## Linked pathways
Glycolysis via Dihydroxyacetone phosphate

## Proteins
Glycerol-3-phosphate dehydrogenase [NAD(+)] (Gpd1l, D3ZAP9); Glycerol-3-phosphate acyltransferase 2, mitochondrial (Gpat2, D3ZI76); 1-acylglycerol-3-phosphate O-acyltransferase 1; Lipin 2; Diacylglycerol O-acyltransferase 1 (Dgat1, Q9ERM3)

## Metabolites
Coenzyme A; DG(14:0/20:1(11Z)/0:0); Dihydroxyacetone phosphate; Eicosatetraenoyl-CoA; Glycerol 3-phosphate; Gondoyl-CoA; Hydrogen Ion; LPA(14:0/0:0); NAD; NADH; PA(14:0/20:1(11Z)); Phosphate; TG(14:0/20:1(11Z)/20:4(8Z,11Z,14Z,17Z)); Tetradecanoyl-CoA; Water